One subsystem of 163_or_mb1_mdr_rdr_dp_mb2_lib_bz_fix (JorgeAEP/JorgeEspejel_MasterThesis), a genome-scale metabolic model of an organism or community that the file does not name: 17 reactions and 28 genes.
The model file names no subsystems; reactions are grouped by the subsystem or pathway that their identifiers have in BiGG, VMH, KEGG or MetaCyc, so a group may be only a fragment of its pathway.

1. Aminopropanol dehydrogenase reversible, EC 1.1.1.75, 2.3.1.37
   Aminoacetone + H+ + NADH <-> 1-Aminopropan-2-ol + NAD+  (cytosol)

2. Aspartate kinase, EC 2.7.2.4
   L-Aspartate + ATP <-> 4-Phospho-L-aspartate + ADP  (cytosol)
   Genes: PLDIME_03662

3. Aspartate-semialdehyde dehydrogenase, EC 1.2.1.11
   L-Aspartate 4-semialdehyde + NADP+ + Phosphate <-> 4-Phospho-L-aspartate + H+ + NADPH  (cytosol)
   Genes: PLDIME_04209 or PLDIME_04210

4. L-allo-threonine dehydrogenase, EC 1.1.1.381
   L-Allo-threonine + NADP+ <-> L-2-Amino-3-oxobutanoate + H+ + NADPH  (cytosol)
   Genes: PLDIME_01568

5. Homoserine dehydrogenase (NADPH), EC 1.1.1.3
   L-Homoserine + NADP+ <-> L-Aspartate 4-semialdehyde + H+ + NADPH  (cytosol)
   Genes: PLDIME_01026

6. Dihydrodipicolinate synthase
   L-Aspartate 4-semialdehyde + Pyruvate -> 2,3-Dihydrodipicolinate + 2 H2O + H+  (cytosol)
   Genes: PLDIME_00214 or PLDIME_00717 or PLDIME_00773 or PLDIME_05752

7. Dihydrodipicolinate reductase (NADPH), EC 1.3.1.26
   2,3-Dihydrodipicolinate + H+ + NADPH -> NADP+ + 2,3,4,5-Tetrahydrodipicolinate  (cytosol)
   Genes: PLDIME_01349

8. Tetrahydrodipicolinate succinylase, EC 2.3.1.117
   H2O + Succinyl-CoA + 2,3,4,5-Tetrahydrodipicolinate -> CoA + N-Succinyl-2-L-amino-6-oxoheptanedioate  (cytosol)
   Genes: PLDIME_00965 or PLDIME_06056

9. Succinyldiaminopimelate transaminase, EC 2.6.1.17
   2-Oxoglutarate + N-Succinyl-LL-2,6-diaminoheptanedioate <-> L-Glutamate + N-Succinyl-2-L-amino-6-oxoheptanedioate  (cytosol)
   Genes: PLDIME_00962 or PLDIME_02730 or PLDIME_03652 or PLDIME_04183

10. Homoserine kinase, EC 2.7.1.39
   ATP + L-Homoserine -> ADP + H+ + O-Phospho-L-homoserine  (cytosol)
   Genes: PLDIME_02089

11. Threonine synthase, EC 4.2.3.1
   H2O + O-Phospho-L-homoserine -> Phosphate + L-Threonine  (cytosol)
   Genes: PLDIME_01025

12. Threonine aldolase, EC 4.1.2.48, 4.1.2.5
   L-Threonine -> Acetaldehyde + Glycine  (cytosol)
   Genes: PLDIME_02682 or PLDIME_03660

13. Succinyl-diaminopimelate desuccinylase, EC 3.5.1.18
   H2O + N-Succinyl-LL-2,6-diaminoheptanedioate -> LL-2,6-Diaminoheptanedioate + Succinate  (cytosol)
   Genes: PLDIME_00970 or PLDIME_05929

14. Diaminopimelate epimerase, EC 5.1.1.7
   LL-2,6-Diaminoheptanedioate <-> Meso-2,6-Diaminoheptanedioate  (cytosol)
   Genes: PLDIME_00319 or PLDIME_02371 or PLDIME_06022

15. Diaminopimelate decarboxylase, EC 4.1.1.20
   Meso-2,6-Diaminoheptanedioate + H+ -> CO2 + L-Lysine  (cytosol)
   Genes: PLDIME_02372

16. Lysine decarboxylase, EC 4.1.1.18
   H+ + L-Lysine -> 1,5-Diaminopentane + CO2  (cytosol)
   Genes: PLDIME_00899 or PLDIME_05479

17. L-allo-Threonine Aldolase
   L-Allo-threonine -> Acetaldehyde + Glycine  (cytosol)
   Genes: PLDIME_02682 or PLDIME_03660

Genes: PLDIME_04209, PLDIME_04210, PLDIME_03662, PLDIME_01568, PLDIME_02372, PLDIME_00319, PLDIME_02371, PLDIME_06022, PLDIME_01349, PLDIME_00214, PLDIME_00717, PLDIME_00773, PLDIME_05752, PLDIME_01026, PLDIME_02089, PLDIME_00899, PLDIME_05479, PLDIME_00970, PLDIME_05929, PLDIME_00962, PLDIME_02730, PLDIME_03652, PLDIME_04183, PLDIME_00965, PLDIME_06056, PLDIME_02682, PLDIME_03660, PLDIME_01025

Subsystem: Threonine and Lysine Metabolism